Pathway: Biosynthesis of secondary metabolites - Candidatus Endoriftia persephonae (part 2 of 2)
KEGG pathway eps01110
Organism: Candidatus Endoriftia persephonae (Prokaryotes > Bacteria > other Gammaproteobacteria > Endoriftia)
The steps and any description are KEGG's general ones. This genome's genes are matched to them by orthology.
Only part of this genome's gene assignments is listed here.

Further reactions
- L-Serine + Glyoxylate <=> Hydroxypyruvate + Glycine (R00588, EC 2.6.1.45). Catalysed by alanine-glyoxylate transaminase / serine-glyoxylate transaminase / serine-pyruvate transaminase: L0Y14_12835.
- Glycine <=> Ammonia. Glycine + Tetrahydrofolate + NAD+ <=> 5,10-Methylenetetrahydrofolate + Ammonia + CO2 + NADH + H+ (R01221, EC 1.4.1.27). Catalysed by glycine cleavage system P protein (glycine dehydrogenase) subunit 1: gcvPA (L0Y14_15380); glycine cleavage system P protein (glycine dehydrogenase) subunit 2: gcvPB (L0Y14_15375); dihydrolipoyl dehydrogenase: lpdA (L0Y14_03490), L0Y14_09275; glycine cleavage system T protein (aminomethyltransferase): gcvT (L0Y14_15390); glycine cleavage system H protein: gcvH (L0Y14_15385).
- Demethylmenaquinol <=> Menaquinol. Demethylmenaquinol + S-Adenosyl-L-methionine <=> Menaquinol + S-Adenosyl-L-homocysteine (R09736, EC 2.1.1.163). Catalysed by demethylmenaquinone methyltransferase / 2-methoxy-6-polyprenyl-1,4-benzoquinol methylase: ubiE.
- Anthraniloyl-CoA <=> 2-Methylquinolin-4-ol. Anthraniloyl-CoA + 2 Malonyl-CoA <=> 2-Methylquinolin-4-ol + 3 CO2 + 3 CoA (R12049, EC 2.3.1.-). Catalysed by acyl carrier protein: acpP (L0Y14_07330).
- Indoleglycerol phosphate <=> Indole. Indoleglycerol phosphate <=> Indole + D-Glyceraldehyde 3-phosphate (R02340, EC 4.2.1.20). Catalysed by tryptophan synthase alpha chain: trpA; tryptophan synthase beta chain: trpB; tryptophan synthase beta chain: L0Y14_03870.
- L-Methionine <=> S-Adenosyl-L-methionine. Orthophosphate + Diphosphate + S-Adenosyl-L-methionine <=> ATP + L-Methionine + H2O (R00177, EC 2.5.1.6). Catalysed by S-adenosylmethionine synthetase: L0Y14_07620, metK (L0Y14_12955).
- L-Serine <=> O-Acetyl-L-serine. L-Serine + Acetyl-CoA <=> O-Acetyl-L-serine + CoA (R00586, EC 2.3.1.30). Catalysed by serine O-acetyltransferase: cysE (L0Y14_04420).
- Chorismate <=> Prephenate (R01715, EC 5.4.99.5). Catalysed by chorismate mutase / prephenate dehydratase: pheA (L0Y14_06730).
- Prephenate <=> Phenylpyruvate. Prephenate <=> Phenylpyruvate + H2O + CO2 (R01373, EC 4.2.1.51). Catalysed by chorismate mutase / prephenate dehydratase: pheA.
- Phenylpyruvate <=> L-Phenylalanine. L-Phenylalanine + 2-Oxoglutarate <=> Phenylpyruvate + L-Glutamate (R00694, EC 2.6.1.1, 2.6.1.9). Catalysed by aspartate aminotransferase: L0Y14_06000; histidinol-phosphate aminotransferase: hisC.
- Siroheme <=> 12,18-Didecarboxysiroheme. Siroheme <=> 12,18-Didecarboxysiroheme + 2 CO2 (R12000, EC 4.1.1.111). Catalysed by siroheme decarboxylase: L0Y14_00555, L0Y14_00570.
- L-Arogenate <=> L-Phenylalanine. L-Arogenate <=> L-Phenylalanine + H2O + CO2 (R00691, EC 4.2.1.51). Catalysed by chorismate mutase / prephenate dehydratase: pheA.
- L-Glutamate + L-Cysteine => gamma-L-Glutamyl-L-cysteine. ATP + L-Glutamate + L-Cysteine <=> ADP + Orthophosphate + gamma-L-Glutamyl-L-cysteine (R00894, EC 6.3.2.2). Catalysed by glutamate---cysteine ligase: gshA (L0Y14_10175).
- trans,trans-Farnesyl diphosphate <=> all-trans-Octaprenyl diphosphate. trans,trans-Farnesyl diphosphate + 5 Isopentenyl diphosphate <=> all-trans-Octaprenyl diphosphate + 5 Diphosphate (R09248, EC 2.5.1.90). Catalysed by octaprenyl-diphosphate synthase: ispB (L0Y14_14115).
- Acyl-carrier protein + Malonyl-CoA <=> Malonyl-[acyl-carrier protein]. Malonyl-CoA + Acyl-carrier protein <=> CoA + Malonyl-[acyl-carrier protein] (R01626, EC 2.3.1.39). Catalysed by [acyl-carrier-protein] S-malonyltransferase: fabD (L0Y14_07320).
- Acetyl-CoA <=> Malonyl-CoA. ATP + Acetyl-CoA + HCO3- <=> ADP + Orthophosphate + Malonyl-CoA (R00742, EC 6.4.1.2). Catalysed by acetyl-CoA carboxylase, biotin carboxylase subunit: accC (L0Y14_01425); acetyl-CoA carboxylase carboxyl transferase subunit alpha: accA (L0Y14_04910); acetyl-CoA carboxylase carboxyl transferase subunit beta: accD (L0Y14_10350); acetyl-CoA carboxylase biotin carboxyl carrier protein: accB (L0Y14_01430).
- Acetate <=> Acetyl-CoA. ATP + Acetate + CoA <=> AMP + Diphosphate + Acetyl-CoA (R00235, EC 6.2.1.1). Catalysed by acetyl-CoA synthetase: acs (L0Y14_10565).
- Malonyl-CoA <=> Dodecanoyl-[acyl-carrier protein]. Malonyl-CoA + Acetyl-CoA <=> Dodecanoyl-[acyl-carrier protein] (R11671). Catalysed by 3-oxoacyl-[acyl-carrier protein] reductase: fabG (L0Y14_07325); enoyl-[acyl-carrier protein] reductase I: L0Y14_04525; [acyl-carrier-protein] S-malonyltransferase: fabD.
- L-Aspartate <=> Oxaloacetate. L-Aspartate + 2-Oxoglutarate <=> Oxaloacetate + L-Glutamate (R00355, EC 2.6.1.1). Catalysed by aspartate aminotransferase: L0Y14_06000.
- CDP-2,3-bis-(O-geranylgeranyl)-sn-glycerol <=> 2,3-Bis-(O-geranylgeranyl)-sn-glycero-1-phospho-L-serine. CDP-2,3-bis-(O-geranylgeranyl)-sn-glycerol + L-Serine <=> CMP + 2,3-Bis-(O-geranylgeranyl)-sn-glycero-1-phospho-L-serine (R10255, EC 2.7.8.38). Catalysed by archaetidylserine synthase: L0Y14_09115.
- Pyruvate <=> Phosphoenolpyruvate. ATP + Pyruvate + H2O <=> AMP + Phosphoenolpyruvate + Orthophosphate (R00199, EC 2.7.9.2). Catalysed by pyruvate, water dikinase: ppsA (L0Y14_07225), ppsA (L0Y14_12645).
- Pyruvate <=> Phosphoenolpyruvate. ATP + Pyruvate <=> ADP + Phosphoenolpyruvate (R00200, EC 2.7.1.40). Catalysed by pyruvate kinase: pyk (L0Y14_12930).
- Pyruvate <=> Acetyl-CoA. Pyruvate + CoA + NAD+ <=> Acetyl-CoA + CO2 + NADH + H+ (R00209, EC 1.2.1.104). Catalysed by pyruvate dehydrogenase E1 component: aceE (L0Y14_03480); dihydrolipoyl dehydrogenase: lpdA, L0Y14_09275; pyruvate dehydrogenase E2 component (dihydrolipoyllysine-residue acetyltransferase): aceF (L0Y14_03485).
- Pyruvate <=> Acetyl-CoA. 2 Reduced ferredoxin + Acetyl-CoA + CO2 + 2 H+ <=> 2 Oxidized ferredoxin + Pyruvate + CoA (R01196, EC 1.2.7.1, 1.2.7.11). Catalysed by 2-oxoglutarate/2-oxoacid ferredoxin oxidoreductase subunit alpha: L0Y14_10635, L0Y14_11960, L0Y14_16040; 2-oxoglutarate/2-oxoacid ferredoxin oxidoreductase subunit beta: L0Y14_10630, L0Y14_11965, L0Y14_16045; pyruvate-ferredoxin/flavodoxin oxidoreductase: nifJ (L0Y14_07110), L0Y14_07260, nifJ (L0Y14_13380), L0Y14_16065.
- 4-Coumarate <=> 4-Hydroxystyrene. 4-Coumarate <=> 4-Hydroxystyrene + CO2 (R02952, EC 4.1.1.102). Catalysed by flavin prenyltransferase: L0Y14_14720.
- L-Tyrosine <=> 3-(4-Hydroxyphenyl)pyruvate. L-Tyrosine + 2-Oxoglutarate <=> 3-(4-Hydroxyphenyl)pyruvate + L-Glutamate (R00734, EC 2.6.1.1, 2.6.1.9). Catalysed by aspartate aminotransferase: L0Y14_06000; histidinol-phosphate aminotransferase: hisC.
- Dimethylallyl diphosphate <=> tRNA containing 6-isopentenyladenosine. Dimethylallyl diphosphate + tRNA adenine <=> Diphosphate + tRNA containing 6-isopentenyladenosine (R01122, EC 2.5.1.75). Catalysed by tRNA dimethylallyltransferase: miaA (L0Y14_10085).
- Dimethylallyl diphosphate <=> 1-Hydroxy-2-methyl-2-butenyl 4-diphosphate. Dimethylallyl diphosphate + 2 Oxidized ferredoxin + H2O <=> 1-Hydroxy-2-methyl-2-butenyl 4-diphosphate + 2 Reduced ferredoxin + 2 H+ (R08210, EC 1.17.7.4). Catalysed by 4-hydroxy-3-methylbut-2-en-1-yl diphosphate reductase: ispH.
- Menaquinone <=> Menaquinol. Menaquinone + H+ + NADH <=> Menaquinol + NAD+ (R02964, EC 1.6.5.2). Catalysed by NAD(P)H dehydrogenase (quinone): wrbA (L0Y14_03290).
- Phylloquinol <=> Phylloquinone. Phylloquinone + NADH + H+ <=> Phylloquinol + NAD+ (R03816, EC 1.6.5.2). Catalysed by NAD(P)H dehydrogenase (quinone): wrbA.
- 2-Oxoglutarate <=> Succinyl-CoA. 2 Reduced ferredoxin + Succinyl-CoA + CO2 + 2 H+ <=> 2 Oxidized ferredoxin + 2-Oxoglutarate + CoA (R01197, EC 1.2.7.11, 1.2.7.3). Catalysed by 2-oxoglutarate/2-oxoacid ferredoxin oxidoreductase subunit alpha: L0Y14_10635, L0Y14_11960, L0Y14_16040; 2-oxoglutarate/2-oxoacid ferredoxin oxidoreductase subunit beta: L0Y14_10630, L0Y14_11965, L0Y14_16045; 2-oxoglutarate ferredoxin oxidoreductase subunit delta: L0Y14_11955; 2-oxoglutarate ferredoxin oxidoreductase subunit gamma: L0Y14_11970.
- 2-Oxoglutarate <=> Succinyl-CoA. 2-Oxoglutarate + CoA + NAD+ <=> Succinyl-CoA + CO2 + NADH + H+ (R08549, EC 1.2.1.105). Catalysed by 2-oxoglutarate dehydrogenase E1 component: L0Y14_13875; dihydrolipoyl dehydrogenase: lpdA, L0Y14_09275; 2-oxoglutarate dehydrogenase E2 component (dihydrolipoamide succinyltransferase): odhB (L0Y14_13880).
- L-Glutamate <=> 2-Oxoglutarate. 2 L-Glutamate + NADP+ <=> L-Glutamine + 2-Oxoglutarate + NADPH + H+ (R00114, EC 1.4.1.13). Catalysed by glutamate synthase (NADPH) large chain: gltB (L0Y14_15955); glutamate synthase (NADPH) small chain: L0Y14_05550, L0Y14_06315, L0Y14_15950.
- L-Glutamate <=> L-Glutamyl 5-phosphate. ATP + L-Glutamate <=> ADP + L-Glutamyl 5-phosphate (R00239, EC 2.7.2.11). Catalysed by glutamate 5-kinase: proB (L0Y14_02025).
- L-Glutamate <=> N-Acetyl-L-glutamate. Acetyl-CoA + L-Glutamate <=> CoA + N-Acetyl-L-glutamate (R00259, EC 2.3.1.1). Catalysed by glutamate N-acetyltransferase / amino-acid N-acetyltransferase: argJ (L0Y14_04290); amino-acid N-acetyltransferase: argA (L0Y14_13580).
- N-Acetyl-L-glutamate <=> N-Acetyl-L-glutamate 5-phosphate. ATP + N-Acetyl-L-glutamate <=> ADP + N-Acetyl-L-glutamate 5-phosphate (R02649, EC 2.7.2.8). Catalysed by acetylglutamate kinase: argB (L0Y14_14045).
- Uroporphyrinogen I <=> Coproporphyrinogen I. Uroporphyrinogen I <=> Coproporphyrinogen I + 4 CO2 (R04972, EC 4.1.1.37). Catalysed by uroporphyrinogen decarboxylase: hemE.
- Coproporphyrinogen III <=> Coproporphyrin III. Coproporphyrinogen III + 3 Oxygen <=> Coproporphyrin III + 3 Hydrogen peroxide (R04178, EC 1.3.3.15). Catalysed by protoporphyrinogen/coproporphyrinogen III oxidase: hemG.
- 3-Phospho-D-glycerate <=> 3-Phospho-D-glyceroyl phosphate. ATP + 3-Phospho-D-glycerate <=> ADP + 3-Phospho-D-glyceroyl phosphate (R01512, EC 2.7.2.3). Catalysed by phosphoglycerate kinase: L0Y14_12935.
- 3-Phospho-D-glycerate <=> 3-Phosphonooxypyruvate. 3-Phospho-D-glycerate + NAD+ <=> 3-Phosphonooxypyruvate + NADH + H+ (R01513, EC 1.1.1.95). Catalysed by D-3-phosphoglycerate dehydrogenase / 2-oxoglutarate reductase: L0Y14_06725.
- L-Serine <=> Pyruvate. L-Serine <=> Pyruvate + Ammonia (R00220, EC 4.3.1.19). Catalysed by threonine dehydratase: ilvA (L0Y14_15440).
- O-Phospho-L-serine <=> 3-Phosphonooxypyruvate. O-Phospho-L-serine + 2-Oxoglutarate <=> 3-Phosphonooxypyruvate + L-Glutamate (R04173, EC 2.6.1.52). Catalysed by phosphoserine aminotransferase: serC (L0Y14_06720).
- L-Homocysteine <=> L-Methionine. 5-Methyltetrahydrofolate + L-Homocysteine <=> Tetrahydrofolate + L-Methionine (R00946, EC 2.1.1.13). Catalysed by 5-methyltetrahydrofolate--homocysteine methyltransferase: metH (L0Y14_00750).
- 2-(2'-Methylthio)ethylmalic acid <=> 3-(2'-Methylthio)ethylmalic acid (R08620, EC 4.2.1.170). Catalysed by 3-isopropylmalate/(R)-2-methylmalate dehydratase large subunit: leuC.
- 2-Oxo-5-methylthiopentanoic acid <=> Homomethionine. 2-Oxo-5-methylthiopentanoic acid + L-Amino acid <=> Homomethionine + 2-Oxo acid (R08622, EC 2.6.1.-). Catalysed by branched-chain amino acid aminotransferase: L0Y14_01540.
- D-Glycerate <=> 2-Phospho-D-glycerate. D-Glycerate + ATP <=> 2-Phospho-D-glycerate + ADP (R08572, EC 2.7.1.165). Catalysed by glycerate 2-kinase: L0Y14_02805.
- 2-Phospho-D-glycerate <=> Phosphoenolpyruvate. 2-Phospho-D-glycerate <=> Phosphoenolpyruvate + H2O (R00658, EC 4.2.1.11). Catalysed by enolase 1/2/3: eno (L0Y14_04620).
- 2-Phospho-D-glycerate <=> 3-Phospho-D-glycerate (R01518, EC 5.4.2.12). Catalysed by 2,3-bisphosphoglycerate-independent phosphoglycerate mutase: gpmI (L0Y14_00220).
- Ammonia <=> L-Glutamine. L-Glutamine + H2O <=> L-Glutamate + Ammonia (R00256, EC 6.3.5.5). Catalysed by carbamoyl-phosphate synthase large subunit: carB, L0Y14_05355; carbamoyl-phosphate synthase small subunit: carA.
- L-Proline <=> (S)-1-Pyrroline-5-carboxylate. L-Proline + NAD+ <=> (S)-1-Pyrroline-5-carboxylate + NADH + H+ (R01248, EC 1.5.1.2). Catalysed by pyrroline-5-carboxylate reductase: proC (L0Y14_13990).
- L-Proline <=> (S)-1-Pyrroline-5-carboxylate. L-Proline + NADP+ <=> (S)-1-Pyrroline-5-carboxylate + NADPH + H+ (R01251, EC 1.5.1.2). Catalysed by pyrroline-5-carboxylate reductase: proC.
- L-Proline <=> (S)-1-Pyrroline-5-carboxylate. L-Proline + Quinone <=> (S)-1-Pyrroline-5-carboxylate + Hydroquinone (R01253, EC 1.5.5.2). Catalysed by RHH-type transcriptional regulator, proline utilization regulon repressor / proline dehydrogenase / delta 1-pyrroline-5-carboxylate dehydrogenase: pruA (L0Y14_06455).
- CDP-diacylglycerol <=> Phosphatidylserine. CDP-diacylglycerol + L-Serine <=> CMP + Phosphatidylserine (R01800, EC 2.7.8.8). Catalysed by CDP-diacylglycerol---serine O-phosphatidyltransferase: pssA (L0Y14_13710).
- Phosphatidylserine <=> Phosphatidylethanolamine. Phosphatidylserine <=> Phosphatidylethanolamine + CO2 (R02055, EC 4.1.1.65). Catalysed by phosphatidylserine decarboxylase: asd (L0Y14_12855).
- Phosphatidate <=> 1-Acyl-sn-glycerol 3-phosphate. Phosphatidate + CoA <=> 1-Acyl-sn-glycerol 3-phosphate + Acyl-CoA (R02241, EC 2.3.1.51). Catalysed by 1-acyl-sn-glycerol-3-phosphate acyltransferase: L0Y14_00030, L0Y14_14140.
- 1,2-Diacyl-sn-glycerol <=> Phosphatidate. ATP + 1,2-Diacyl-sn-glycerol <=> ADP + Phosphatidate (R02240, EC 2.7.1.107). Catalysed by diacylglycerol kinase (ATP): L0Y14_00745.
- N-Acetyl-L-glutamate 5-semialdehyde <=> N-Acetyl-L-glutamate 5-phosphate. N-Acetyl-L-glutamate 5-semialdehyde + Orthophosphate + NADP+ <=> N-Acetyl-L-glutamate 5-phosphate + NADPH + H+ (R03443, EC 1.2.1.38). Catalysed by N-acetyl-gamma-glutamyl-phosphate reductase: argC (L0Y14_14665).
- S-Adenosylmethioninamine + Putrescine <=> Spermidine. S-Adenosylmethioninamine + Putrescine <=> 5'-Methylthioadenosine + Spermidine (R01920, EC 2.5.1.16). Catalysed by spermidine synthase: speE (L0Y14_00420).
- sn-Glycerol 3-phosphate <=> 1-Acyl-sn-glycerol 3-phosphate. Acyl phosphate + sn-Glycerol 3-phosphate <=> 1-Acyl-sn-glycerol 3-phosphate + Orthophosphate (R12241, EC 2.3.1.275). Catalysed by acyl phosphate:glycerol-3-phosphate acyltransferase: plsY (L0Y14_11615).
- D-Ribulose 5-phosphate <=> D-Xylulose 5-phosphate (R01529, EC 5.1.3.1). Catalysed by ribulose-phosphate 3-epimerase: rpe (L0Y14_01100).
- 2-Polyprenyl-6-methoxyphenol <=> 2-Polyprenyl-6-methoxy-1,4-benzoquinone. 2-Polyprenyl-6-methoxyphenol + Oxygen <=> 2-Polyprenyl-6-methoxy-1,4-benzoquinone + H2O (R08773, EC 1.14.13.-). Catalysed by 2-octaprenyl-6-methoxyphenol hydroxylase: ubiH.
- 2-Polyprenyl-6-methoxy-1,4-benzoquinone <=> 2-Polyprenyl-3-methyl-6-methoxy-1,4-benzoquinone. 2-Polyprenyl-6-methoxy-1,4-benzoquinone + S-Adenosyl-L-methionine <=> 2-Polyprenyl-3-methyl-6-methoxy-1,4-benzoquinone + S-Adenosyl-L-homocysteine (R08774). Catalysed by demethylmenaquinone methyltransferase / 2-methoxy-6-polyprenyl-1,4-benzoquinol methylase: ubiE.
- 2-Polyprenyl-3-methyl-6-methoxy-1,4-benzoquinone <=> 2-Polyprenyl-3-methyl-5-hydroxy-6-methoxy-1,4-benzoquinone. 2-Polyprenyl-3-methyl-6-methoxy-1,4-benzoquinone + Reduced acceptor + Oxygen <=> 2-Polyprenyl-3-methyl-5-hydroxy-6-methoxy-1,4-benzoquinone + Acceptor + H2O (R08775, EC 1.14.13.-). Catalysed by 3-demethoxyubiquinol 3-hydroxylase: coq7.
- D-Fructose 6-phosphate <=> D-Fructose 1,6-bisphosphate. ATP + D-Fructose 6-phosphate <=> ADP + D-Fructose 1,6-bisphosphate (R00756, EC 2.7.1.11). Catalysed by ATP-dependent phosphofructokinase / diphosphate-dependent phosphofructokinase: L0Y14_00475.
- D-Fructose 1,6-bisphosphate <=> Glycerone phosphate + D-Glyceraldehyde 3-phosphate (R01068, EC 4.1.2.13). Catalysed by fructose-bisphosphate aldolase, class II: fba (L0Y14_12925); fructose-bisphosphate aldolase, class I: L0Y14_07095.
- D-Glyceraldehyde 3-phosphate <=> Glycerone phosphate (R01015, EC 5.3.1.1). Catalysed by triosephosphate isomerase (TIM): tpiA (L0Y14_04985).
- D-Glyceraldehyde 3-phosphate <=> 3-Phospho-D-glyceroyl phosphate. D-Glyceraldehyde 3-phosphate + Orthophosphate + NAD+ <=> 3-Phospho-D-glyceroyl phosphate + NADH + H+ (R01061, EC 1.2.1.12). Catalysed by glyceraldehyde 3-phosphate dehydrogenase (phosphorylating): gap (L0Y14_12940).
- D-Glyceraldehyde 3-phosphate + D-Fructose 6-phosphate <=> D-Erythrose 4-phosphate + D-Xylulose 5-phosphate. D-Fructose 6-phosphate + D-Glyceraldehyde 3-phosphate <=> D-Erythrose 4-phosphate + D-Xylulose 5-phosphate (R01067, EC 2.2.1.1). Catalysed by transketolase: tkt (L0Y14_12945).
- D-Glyceraldehyde 3-phosphate + Sedoheptulose 7-phosphate <=> D-Xylulose 5-phosphate + D-Ribose 5-phosphate. Sedoheptulose 7-phosphate + D-Glyceraldehyde 3-phosphate <=> D-Ribose 5-phosphate + D-Xylulose 5-phosphate (R01641, EC 2.2.1.1). Catalysed by transketolase: tkt.
- D-Ribose 5-phosphate <=> 5-Phospho-alpha-D-ribose 1-diphosphate. ATP + D-Ribose 5-phosphate <=> AMP + 5-Phospho-alpha-D-ribose 1-diphosphate (R01049, EC 2.7.6.1). Catalysed by ribose-phosphate pyrophosphokinase: L0Y14_01660.
- D-Ribose 5-phosphate <=> D-Ribulose 5-phosphate (R01056, EC 5.3.1.6). Catalysed by ribose 5-phosphate isomerase A: rpiA (L0Y14_15445).
- D-Fructose 6-phosphate <=> D-Fructose 1,6-bisphosphate. Diphosphate + D-Fructose 6-phosphate <=> Orthophosphate + D-Fructose 1,6-bisphosphate (R00764, EC 2.7.1.90). Catalysed by ATP-dependent phosphofructokinase / diphosphate-dependent phosphofructokinase: L0Y14_00475.
- 2-Oxoadipate <=> Glutaryl-CoA. 2-Oxoadipate + CoA + NAD+ <=> Glutaryl-CoA + CO2 + NADH + H+ (R01933, EC 1.2.1.-). Catalysed by dihydrolipoyl dehydrogenase: lpdA, L0Y14_09275; 2-oxoglutarate dehydrogenase E2 component (dihydrolipoamide succinyltransferase): odhB.
- Indole <=> L-Tryptophan. L-Serine + Indole <=> L-Tryptophan + H2O (R00674, EC 4.2.1.20). Catalysed by tryptophan synthase alpha chain: trpA; tryptophan synthase beta chain: trpB; tryptophan synthase beta chain: L0Y14_03870.
- S-Adenosyl-L-methionine <=> S-Adenosylmethioninamine. S-Adenosyl-L-methionine + H+ <=> S-Adenosylmethioninamine + CO2 (R00178, EC 4.1.1.50). Catalysed by S-adenosylmethionine decarboxylase: speD (L0Y14_01175).
- L-Arginine <=> Agmatine. L-Arginine <=> Agmatine + CO2 (R00566, EC 4.1.1.19). Catalysed by arginine decarboxylase: speA (L0Y14_00435).
- Isocitrate <=> Oxalosuccinate. Isocitrate + NADP+ <=> Oxalosuccinate + NADPH + H+ (R01899, EC 1.1.1.42). Catalysed by isocitrate dehydrogenase: L0Y14_12010.
- Oxalosuccinate <=> 2-Oxoglutarate. Oxalosuccinate <=> 2-Oxoglutarate + CO2 (R00268, EC 1.1.1.42). Catalysed by isocitrate dehydrogenase: L0Y14_12010.
- (S)-Malate <=> Fumarate. (S)-Malate <=> Fumarate + H2O (R01082, EC 4.2.1.2). Catalysed by fumarate hydratase, class I: L0Y14_13885.
- D-Glucose 1-phosphate <=> alpha-D-Glucose 6-phosphate (R00959, EC 5.4.2.2). Catalysed by phosphoglucomutase: L0Y14_12605.
- alpha-D-Glucose 6-phosphate <=> beta-D-Glucose 6-phosphate (R02739, EC 5.3.1.9). Catalysed by glucose-6-phosphate isomerase: pgi (L0Y14_11145).
- beta-D-Glucose 6-phosphate <=> D-Glucono-1,5-lactone 6-phosphate. beta-D-Glucose 6-phosphate + NADP+ <=> D-Glucono-1,5-lactone 6-phosphate + NADPH + H+ (R02736, EC 1.1.1.363, 1.1.1.49). Catalysed by glucose-6-phosphate 1-dehydrogenase: zwf (L0Y14_06490).
- D-Glucono-1,5-lactone 6-phosphate <=> 6-Phospho-D-gluconate. D-Glucono-1,5-lactone 6-phosphate + H2O <=> 6-Phospho-D-gluconate (R02035, EC 3.1.1.31). Catalysed by 6-phosphogluconolactonase: pgl (L0Y14_06495), pgl (L0Y14_12675).
- 6-Phospho-D-gluconate <=> D-Ribulose 5-phosphate. 6-Phospho-D-gluconate + NADP+ <=> D-Ribulose 5-phosphate + CO2 + NADPH + H+ (R01528, EC 1.1.1.44). Catalysed by 6-phosphogluconate dehydrogenase: gndA (L0Y14_06500).
- 6-Phospho-D-gluconate <=> D-Ribulose 5-phosphate. 6-Phospho-D-gluconate + NAD+ <=> D-Ribulose 5-phosphate + CO2 + NADH + H+ (R10221, EC 1.1.1.343). Catalysed by 6-phosphogluconate dehydrogenase: gndA.
- beta-D-Glucose 6-phosphate <=> D-Glucono-1,5-lactone 6-phosphate. beta-D-Glucose 6-phosphate + NAD+ <=> D-Glucono-1,5-lactone 6-phosphate + NADH + H+ (R10907, EC 1.1.1.363). Catalysed by glucose-6-phosphate 1-dehydrogenase: zwf.
- alpha-D-Glucose 6-phosphate <=> beta-D-Fructose 6-phosphate (R02740, EC 5.3.1.9). Catalysed by glucose-6-phosphate isomerase: pgi.
- alpha-D-Glucose 6-phosphate <=> D-Fructose 6-phosphate (R13199, EC 5.3.1.9). Catalysed by glucose-6-phosphate isomerase: pgi.
- D-Glucose 1-phosphate <=> D-Glucose 6-phosphate (R08639, EC 5.4.2.2). Catalysed by phosphoglucomutase: L0Y14_12605.
- D-Glucose 6-phosphate <=> D-Glucose. ATP + D-Glucose <=> ADP + D-Glucose 6-phosphate (R00299, EC 2.7.1.2). Catalysed by glucokinase: glk (L0Y14_16195).
- D-Glucose 6-phosphate <=> D-Fructose 6-phosphate (R00771, EC 5.3.1.9). Catalysed by glucose-6-phosphate isomerase: pgi.
- Starch <=> D-Glucose 1-phosphate. Starch + Orthophosphate <=> Amylose + D-Glucose 1-phosphate (R02111, EC 2.4.1.1). Catalysed by glycogen phosphorylase: L0Y14_15220; 4-alpha-glucanotransferase: malQ (L0Y14_11125).
- L-Homoserine <=> O-Succinyl-L-homoserine. Succinyl-CoA + L-Homoserine <=> CoA + O-Succinyl-L-homoserine (R01777, EC 2.3.1.46). Catalysed by homoserine O-succinyltransferase/O-acetyltransferase: L0Y14_08310.
- Succinate <=> Succinyl-CoA. ATP + Succinate + CoA <=> ADP + Orthophosphate + Succinyl-CoA (R00405, EC 6.2.1.5). Catalysed by succinyl-CoA synthetase alpha subunit: sucD (L0Y14_16075); succinyl-CoA synthetase beta subunit: sucC (L0Y14_16070).
- Succinate <=> Fumarate. Quinone + Succinate <=> Hydroquinone + Fumarate (R02164, EC 1.3.5.1). Catalysed by succinate dehydrogenase flavoprotein subunit: sdhA (L0Y14_07475), sdhA (L0Y14_07700); succinate dehydrogenase iron-sulfur subunit: L0Y14_07480, sdhB (L0Y14_07695); succinate dehydrogenase cytochrome b subunit: sdhC (L0Y14_07465), L0Y14_07705; succinate dehydrogenase membrane anchor subunit: sdhD (L0Y14_07470).
- Succinate <=> Fumarate. Fumarate + Coenzyme M + Coenzyme B <=> Succinate + Coenzyme M 7-mercaptoheptanoylthreonine-phosphate heterodisulfide (R10660, EC 1.3.4.1). Catalysed by fumarate reductase (CoM/CoB) subunit A: L0Y14_11940.
- L-Threonine <=> 2-Oxobutanoate. L-Threonine <=> 2-Oxobutanoate + Ammonia (R00996, EC 4.3.1.19). Catalysed by threonine dehydratase: ilvA.
- Fe-coproporphyrin III <=> Coproporphyrin III. Fe-coproporphyrin III + 2 H+ <=> Coproporphyrin III + Fe2+ (R11329, EC 4.99.1.9). Catalysed by protoporphyrin/coproporphyrin ferrochelatase: hemH.
- Aminofructose 6-phosphate <=> Iminoerythrose 4-phosphate. Aminofructose 6-phosphate + D-Ribose 5-phosphate <=> Iminoerythrose 4-phosphate + Sedoheptulose 7-phosphate (R06590, EC 2.2.1.1). Catalysed by transketolase: tkt.
- IMP <=> 1-(5'-Phosphoribosyl)-5-formamido-4-imidazolecarboxamide. IMP + H2O <=> 1-(5'-Phosphoribosyl)-5-formamido-4-imidazolecarboxamide (R01127, EC 3.5.4.10). Catalysed by phosphoribosylaminoimidazolecarboxamide formyltransferase / IMP cyclohydrolase: purH (L0Y14_15195).
- IMP <=> Xanthosine 5'-phosphate. IMP + NAD+ + H2O <=> Xanthosine 5'-phosphate + NADH + H+ (R01130, EC 1.1.1.205). Catalysed by IMP dehydrogenase: guaB (L0Y14_03570).
- Xanthosine 5'-phosphate <=> Xanthosine. Xanthosine 5'-phosphate + H2O <=> Xanthosine + Orthophosphate (R02719, EC 3.1.3.5). Catalysed by 5'/3'-nucleotidase: surE (L0Y14_04655).
- Sulfate <=> Adenylyl sulfate. ATP + Sulfate <=> Diphosphate + Adenylyl sulfate (R00529, EC 2.7.7.4). Catalysed by sulfate adenylyltransferase: sat (L0Y14_06615).
- L-Asparagine <=> L-Aspartate. ATP + L-Aspartate + L-Glutamine + H2O <=> AMP + Diphosphate + L-Asparagine + L-Glutamate (R00578, EC 6.3.5.4). Catalysed by asparagine synthase (glutamine-hydrolysing): asnB (L0Y14_06060).
- N-Acetylornithine <=> L-Ornithine. N-Acetylornithine + H2O <=> Acetate + L-Ornithine (R00669, EC 3.5.1.16). Catalysed by acetylornithine deacetylase: argE (L0Y14_13575).
- 5-Phosphoribosylamine <=> 5-Phospho-alpha-D-ribose 1-diphosphate. 5-Phosphoribosylamine + Diphosphate + L-Glutamate <=> L-Glutamine + 5-Phospho-alpha-D-ribose 1-diphosphate + H2O (R01072, EC 2.4.2.14). Catalysed by amidophosphoribosyltransferase: purF (L0Y14_09760).
- L-Leucine <=> 4-Methyl-2-oxopentanoate. L-Leucine + 2-Oxoglutarate <=> 4-Methyl-2-oxopentanoate + L-Glutamate (R01090, EC 2.6.1.42). Catalysed by branched-chain amino acid aminotransferase: L0Y14_01540.
- beta-D-Glucose <=> beta-D-Glucose 6-phosphate. ATP + beta-D-Glucose <=> ADP + beta-D-Glucose 6-phosphate (R01600, EC 2.7.1.2). Catalysed by glucokinase: glk.
- alpha-D-Glucose <=> alpha-D-Glucose 6-phosphate. ATP + alpha-D-Glucose <=> ADP + alpha-D-Glucose 6-phosphate (R01786, EC 2.7.1.2). Catalysed by glucokinase: glk.
- (S)-3-Hydroxybutanoyl-CoA <=> Acetoacetyl-CoA. (S)-3-Hydroxybutanoyl-CoA + NAD+ <=> Acetoacetyl-CoA + NADH + H+ (R01975, EC 1.1.1.35). Catalysed by 3-hydroxyacyl-CoA dehydrogenase / enoyl-CoA hydratase / 3-hydroxybutyryl-CoA epimerase: L0Y14_07375.
- N-Acetylornithine <=> N-Acetyl-L-glutamate 5-semialdehyde. N-Acetylornithine + 2-Oxoglutarate <=> N-Acetyl-L-glutamate 5-semialdehyde + L-Glutamate (R02283, EC 2.6.1.11). Catalysed by acetylornithine/N-succinyldiaminopimelate aminotransferase: L0Y14_13155.
- (S)-3-Hydroxybutanoyl-CoA <=> Crotonoyl-CoA. (S)-3-Hydroxybutanoyl-CoA <=> Crotonoyl-CoA + H2O (R03026, EC 4.2.1.17). Catalysed by 3-hydroxyacyl-CoA dehydrogenase / enoyl-CoA hydratase / 3-hydroxybutyryl-CoA epimerase: L0Y14_07375.
- 5-Phosphoribosylamine <=> 5'-Phosphoribosylglycinamide. ATP + 5-Phosphoribosylamine + Glycine <=> ADP + Orthophosphate + 5'-Phosphoribosylglycinamide (R04144, EC 6.3.4.13). Catalysed by phosphoribosylamine---glycine ligase: purD (L0Y14_15210).
- 5'-Phosphoribosylglycinamide <=> 5'-Phosphoribosyl-N-formylglycinamide. 10-Formyltetrahydrofolate + 5'-Phosphoribosylglycinamide <=> Tetrahydrofolate + 5'-Phosphoribosyl-N-formylglycinamide (R04325, EC 2.1.2.2). Catalysed by phosphoribosylglycinamide formyltransferase 1: purN (L0Y14_03265).
- 5'-Phosphoribosyl-N-formylglycinamide <=> 2-(Formamido)-N1-(5'-phosphoribosyl)acetamidine. ATP + 5'-Phosphoribosyl-N-formylglycinamide + L-Glutamine + H2O <=> ADP + Orthophosphate + 2-(Formamido)-N1-(5'-phosphoribosyl)acetamidine + L-Glutamate (R04463, EC 6.3.5.3). Catalysed by phosphoribosylformylglycinamidine synthase: purL (L0Y14_08625).
- 2-(Formamido)-N1-(5'-phosphoribosyl)acetamidine <=> Aminoimidazole ribotide. ATP + 2-(Formamido)-N1-(5'-phosphoribosyl)acetamidine <=> ADP + Orthophosphate + Aminoimidazole ribotide (R04208, EC 6.3.3.1). Catalysed by phosphoribosylformylglycinamidine cyclo-ligase: purM (L0Y14_03270).
- 5-Carboxyamino-1-(5-phospho-D-ribosyl)imidazole <=> 1-(5-Phospho-D-ribosyl)-5-amino-4-imidazolecarboxylate (R07405, EC 5.4.99.18). Catalysed by 5-(carboxyamino)imidazole ribonucleotide mutase: purE (L0Y14_15665).
- 1-(5'-Phosphoribosyl)-5-amino-4-(N-succinocarboxamide)-imidazole <=> 1-(5'-Phosphoribosyl)-5-amino-4-imidazolecarboxamide. 1-(5'-Phosphoribosyl)-5-amino-4-(N-succinocarboxamide)-imidazole <=> Fumarate + 1-(5'-Phosphoribosyl)-5-amino-4-imidazolecarboxamide (R04559, EC 4.3.2.2). Catalysed by adenylosuccinate lyase: purB (L0Y14_06685).
- 1-(5'-Phosphoribosyl)-5-amino-4-imidazolecarboxamide <=> 1-(5'-Phosphoribosyl)-5-formamido-4-imidazolecarboxamide. 10-Formyltetrahydrofolate + 1-(5'-Phosphoribosyl)-5-amino-4-imidazolecarboxamide <=> Tetrahydrofolate + 1-(5'-Phosphoribosyl)-5-formamido-4-imidazolecarboxamide (R04560, EC 2.1.2.3). Catalysed by phosphoribosylaminoimidazolecarboxamide formyltransferase / IMP cyclohydrolase: purH.
- 5'-Phosphoribosylglycinamide <=> 5'-Phosphoribosyl-N-formylglycinamide. Formate + ATP + 5'-Phosphoribosylglycinamide <=> ADP + Orthophosphate + 5'-Phosphoribosyl-N-formylglycinamide (R06974, EC 6.3.1.21). Catalysed by phosphoribosylglycinamide formyltransferase 2: purT (L0Y14_13270).
- (2S,3S)-3-Hydroxy-2-methylbutanoyl-CoA <=> 2-Methylacetoacetyl-CoA. (2S,3S)-3-Hydroxy-2-methylbutanoyl-CoA + NAD+ <=> 2-Methylacetoacetyl-CoA + NADH + H+ (R04203, EC 1.1.1.35). Catalysed by 3-hydroxyacyl-CoA dehydrogenase / enoyl-CoA hydratase / 3-hydroxybutyryl-CoA epimerase: L0Y14_07375.
- (2S,3S)-3-Hydroxy-2-methylbutanoyl-CoA <=> 2-Methylbut-2-enoyl-CoA. (2S,3S)-3-Hydroxy-2-methylbutanoyl-CoA <=> 2-Methylbut-2-enoyl-CoA + H2O (R04204, EC 4.2.1.17). Catalysed by 3-hydroxyacyl-CoA dehydrogenase / enoyl-CoA hydratase / 3-hydroxybutyryl-CoA epimerase: L0Y14_07375.
- 2-Octaprenyl-6-methoxy-1,4-benzoquinone <=> 2-Octaprenyl-3-methyl-6-methoxy-1,4-benzoquinone. 2-Octaprenyl-6-methoxy-1,4-benzoquinone + S-Adenosyl-L-methionine <=> 2-Octaprenyl-3-methyl-6-methoxy-1,4-benzoquinone + S-Adenosyl-L-homocysteine (R04990). Catalysed by demethylmenaquinone methyltransferase / 2-methoxy-6-polyprenyl-1,4-benzoquinol methylase: ubiE.
- 2-Octaprenyl-3-methyl-5-hydroxy-6-methoxy-1,4-benzoquinone <=> Ubiquinone-8. 2-Octaprenyl-3-methyl-5-hydroxy-6-methoxy-1,4-benzoquinone + S-Adenosyl-L-methionine <=> Ubiquinone-8 + S-Adenosyl-L-homocysteine (R05614, EC 2.1.1.64). Catalysed by 2-polyprenyl-6-hydroxyphenyl methylase / 3-demethylubiquinone-9 3-methyltransferase: ubiG.
- UDP-glucose <=> D-Glucose 1-phosphate. UTP + D-Glucose 1-phosphate <=> Diphosphate + UDP-glucose (R00289, EC 2.7.7.9). Catalysed by UTP--glucose-1-phosphate uridylyltransferase: galU (L0Y14_11185).
- UDP-glucose <=> Sucrose 6'-phosphate. UDP-glucose + D-Fructose 6-phosphate <=> UDP + Sucrose 6'-phosphate (R00766, EC 2.4.1.14). Catalysed by sucrose-phosphate synthase: L0Y14_07680.
- Enzyme N6-(dihydrolipoyl)lysine + NAD+ <=> Enzyme N6-(lipoyl)lysine + NADH + H+ (R07618, EC 1.8.1.4). Catalysed by dihydrolipoyl dehydrogenase: lpdA, L0Y14_09275.

Other genes on the map
- ppdK (L0Y14_08835): pyruvate, phosphate dikinase [K01006; EC 2.7.9.1]
- plsX (L0Y14_07310): phosphate acyltransferase PlsX [K03621; EC 2.3.1.274]

Modules complete in this genome
- Valine/isoleucine biosynthesis, pyruvate => valine / 2-oxobutanoate => isoleucine (M00019)
- Shikimate pathway, phosphoenolpyruvate + erythrose-4P => chorismate (M00022)
- Tryptophan biosynthesis, chorismate => tryptophan (M00023)
- Histidine biosynthesis, PRPP => histidine (M00026)
- Ubiquinone biosynthesis, prokaryotes, chorismate (+ polyprenyl-PP) => ubiquinol (M00117)
- Leucine biosynthesis, 2-oxoisovalerate => 2-oxoisocaproate (M00432)
- dTDP-L-Rha biosynthesis, Glc-1P => dTDP-L-Rha (M00793)

Related pathways
- Glycolysis / Gluconeogenesis; Citrate cycle (TCA cycle); Pentose phosphate pathway; Ascorbate and aldarate metabolism; Ubiquinone and other terpenoid-quinone biosynthesis; Arginine biosynthesis; Purine metabolism; Alanine, aspartate and glutamate metabolism; Glycine, serine and threonine metabolism; Monobactam biosynthesis; Cysteine and methionine metabolism; Valine, leucine and isoleucine degradation; Valine, leucine and isoleucine biosynthesis; Lysine biosynthesis; Carbapenem biosynthesis; Histidine metabolism; Tryptophan metabolism; Phenylalanine, tyrosine and tryptophan biosynthesis; Novobiocin biosynthesis; Cyanoamino acid metabolism; Starch and sucrose metabolism; Streptomycin biosynthesis; Polyketide sugar unit biosynthesis; Acarbose and validamycin biosynthesis; Glycerophospholipid metabolism; alpha-Linolenic acid metabolism; Glyoxylate and dicarboxylate metabolism; Butanoate metabolism; Riboflavin metabolism; Pantothenate and CoA biosynthesis; Porphyrin metabolism; Terpenoid backbone biosynthesis; Carotenoid biosynthesis; Biosynthesis of various plant secondary metabolites
